One subsystem of S51_minglc_871_04-11-2021 (andreas-wagner-uzh/community-assembly-2022), a genome-scale metabolic model of an organism or community that the file does not name: 6 reactions.
The model file names no subsystems; reactions are grouped by the subsystem or pathway that their identifiers have in BiGG, VMH, KEGG or MetaCyc, so a group may be only a fragment of its pathway.

- O2 + 2 H+ + 4abz => NH3 + Protocatechuate in the cytosol. rxn03592, no gene assigned.
- H2O + p-Aminophenol => NH3 + 2 H+ + Chinone in the cytosol. rxn04667, no gene assigned.
- (R)-Mandelate => (S)-Mandelate in the cytosol. mandelate racemase, no gene assigned.
- O2 + Tetrahydrobiopterin + (S)-Mandelate <=> H2O + Dihydrobiopterin + (S)-4-Hydroxymandelate in the cytosol. (S)-2-Hydroxy-2-phenylacetate,tetrahydrobiopterin:oxygen, no gene assigned.
- NADH + H+ + Vanillate => H2O + NAD + Vanillin in the cytosol. vanillin:NAD oxidoreductase, no gene assigned.
- H2O + CO2 + Phenylphosphate => Phosphate + 4hbz in the cytosol. rxn03882, no gene assigned.

Subsystem: Aminobenzoate degradation